One subsystem of AGORA2 Alloscardovia omnicolens DSM 21503, a genome-scale metabolic model of Alloscardovia omnicolens DSM 21503, version 2.01: 3 reactions and 4 genes.

1. Arogenate dehydrogenase (NAD+), EC 1.3.1.43
   L-Arogenate + NAD+ <-> CO2 + NADH + L-tyrosine  (cytosol)
   Genes: G464_RS0100440
   MetaNetX MNXR7251

2. Arogenate dehydrogenase (NADP+), EC 1.3.1.78
   L-Arogenate + NADP+ <-> CO2 + NADPH + L-tyrosine  (cytosol)
   Genes: G464_RS0100440
   MetaNetX MNXR8606

3. Tyrosine Transaminase, EC 2.6.1.1, 2.6.1.5, 2.6.1.57, 2.6.1.9
   2-Oxoglutarate + L-tyrosine <-> 3-(4-hydroxyphenyl)pyruvate + L-glutamate  (cytosol)
   Genes: (G464_RS0104265 or G464_RS0105585) or (unknown gene and G464_RS0100900)
   KEGG R00734; MetaNetX MNXR105000

Genes: G464_RS0100440, G464_RS0104265, G464_RS0105585, G464_RS0100900

Subsystem: Tyrosine metabolism